AGORA2 Streptococcus agalactiae str Gottschalk 998A: Inositol phosphate metabolism
Organism: Streptococcus agalactiae str Gottschalk 998A
6 reactions and 5 genes.

1. ATP:1D-Myo-Inositol-1, 3, 4, 6-Tetrakisphosphate 5-Phosphotransferase (HMR_6568), EC 2.7.1.140
   ATP + myo-inositol 1,3,4,6-tetrakisphosphate(8-) → ADP + H+ + myo-inositol 1,3,4,5,6-pentakisphosphate(10-)  (cytosol)
   Genes: WP_000604245.1 or SAG0215_RS111550

2. myo-Inositol-hexakisphosphate 6-phosphohydrolase (MINOHPPH)
   H2O + myo-inositol hexakisphosphate(12-) ⇌ myo-inositol 1,3,4,5,6-pentakisphosphate(10-) + phosphate  (cytosol)
   Genes: SAG0215_RS119135

3. Myo-Inositol 1-Phosphatase (MI1PP), EC 3.1.3.25
   H2O + 1D-myo-inositol 1-phosphate(2-) → myo-inositol + phosphate  (cytosol)
   Genes: SAG0215_RS119745

4. Myo-Inositol 3-Phosphatase (MI3PP), EC 3.1.3.25
   H2O + 1D-myo-inositol 3-phosphate(2-) → myo-inositol + phosphate  (cytosol)
   Genes: SAG0215_RS119745

5. Myo-Inositol 4-Phosphatase (MI4PP), EC 3.1.3.25
   H2O + 1D-myo-inositol 4-phosphate(2-) → myo-inositol + phosphate  (cytosol)
   Genes: SAG0215_RS119745

6. ATP:1-phosphatidyl-1D-myo-inositol-4-phosphate 5-phosphotransferase (PMIPPT)
   ATP + 1-phosphatidyl-1D-myo-inositol 4-phosphate(3-) ⇌ ADP + H+ + phosphatidylinositol 4,5-bisphosphate  (cytosol)
   Genes: QOR44_RS03075

Genes: WP_000604245.1, SAG0215_RS111550, SAG0215_RS119745, SAG0215_RS119135, QOR44_RS03075